Pantothenate and CoA biosynthesis in an organism or community that the file does not name
Subsystem of album_for_community (mishakula-group/Dechloromonas_agitata_GSM), a genome-scale metabolic model of an organism or community that the file does not name. It holds 11 reactions and 10 genes.
The model file names no subsystems; reactions are grouped by the subsystem or pathway that their identifiers have in BiGG, VMH, KEGG or MetaCyc, so a group may be only a fragment of its pathway.

reaction | equation | compartment | EC | gene rule | PMID
rxn12510_c: ATP:pantothenate 4'-phosphotransferase | ATP-c + PAN-c -> H-e + ADP-c + 4-phosphopantothenate-c | cytosol | 2.7.1.33 | Malb_3001 | -
rxn09177_c: phosphopantothenate-cysteine ligase | L-Cysteine-c + CTP-c + 4-phosphopantothenate-c -> PPi-e + 2 H-e + CMP-c + R-4-Phosphopantothenoyl-L-cysteine-c | cytosol | 6.3.2.5 | Malb_1095 | -
rxn02341_c: N-[(R)-4'-Phosphopantothenoyl]-L-cysteine carboxy-lyase | H-e + R-4-Phosphopantothenoyl-L-cysteine-c -> CO2-e + Phosphopantetheine-c | cytosol | 4.1.1.36 | Malb_1095 and Malb_1095 | -
rxn02175_c: ATP:pantetheine-4'-phosphate adenylyltransferase | ATP-c + Phosphopantetheine-c <-> PPi-e + Dephospho-CoA-c | cytosol | 2.7.7.3 | Malb_2862 | -
rxn00100_c: ATP:dephospho-CoA 3'-phosphotransferase | ATP-c + Dephospho-CoA-c -> H-e + ADP-c + CoA-c | cytosol | 2.7.1.24 | Malb_2587 or Malb_2901 | -
rxn06023_c: CoA:apo-[acyl-carrier-protein] pantetheinephosphotransferase | CoA-c + apo-ACP-c <-> ACP-c + Adenosine-3-5-bisphosphate-c | cytosol | 2.7.8.-, 2.7.8.7 | Malb_1955 | -
rxn01790_c: (R)-Pantoate:NADP+ 2-oxidoreductase | NADP-c + Pantoate-c <-> H-e + NADPH-c + 2-Dehydropantoate-c | cytosol | 1.1.1.169 | Malb_1575 | -
rxn00912_c: 5,10-Methylenetetrahydrofolate:3-methyl-2-oxobutanoate | H2O-e + 3-Methyl-2-oxobutanoate-c + 5-10-Methylenetetrahydrofolate-c <-> Tetrahydrofolate-c + 2-Dehydropantoate-c | cytosol | 2.1.2.11 | Malb_3503 or Malb_2387 | -
rxn02186_c: 2,3-Dihydroxy-3-methylbutanoate:NADP+ oxidoreductase (isomerizing) | H-e + NADPH-c + ALCTT-c <-> NADP-c + 2-3-Dihydroxy-isovalerate-c | cytosol | 1.1.1.86 | Malb_1575 or Malb_1575 | -
rxn00898_c: 2,3-Dihydroxy-3-methylbutanoate hydro-lyase | 2-3-Dihydroxy-isovalerate-c -> H2O-e + 3-Methyl-2-oxobutanoate-c | cytosol | 4.2.1.9 | Malb_1322 | -
rxn12512_c: (R)-4'-Phosphopantothenate:L-cysteine ligase | ATP-c + L-Cysteine-c + 4-phosphopantothenate-c -> PPi-e + 2 H-e + AMP-c + R-4-Phosphopantothenoyl-L-cysteine-c | cytosol | 6.3.2.5, 6.3.2.51 | Malb_1095 | -

Genes: Malb_1095, Malb_1322, Malb_2587, Malb_2901, Malb_2862, Malb_1955, Malb_3001, Malb_1575, Malb_3503, Malb_2387